One subsystem of Bacillus subtilis 46.1-3 (Dengtongchu/Genome-metabolic-model), a genome-scale metabolic model of Bacillus subtilis: 12 reactions and 11 genes.
The model file names no subsystems; reactions are grouped by the subsystem or pathway that their identifiers have in BiGG, VMH, KEGG or MetaCyc, so a group may be only a fragment of its pathway.

1. D-serine dehydrogenase
   NADP+ + D-Serine <-> 2-Aminomalonate semialdehyde + H+ + NADPH  (cytosol)
   Genes: NODE_45_length_26553_cov_101_596129_25

2. L-serine dehydrogenase, EC 1.1.1.276
   NADP+ + L-Serine <-> 2-Aminomalonate semialdehyde + H+ + NADPH  (cytosol)
   Genes: NODE_45_length_26553_cov_101_596129_25

3. Phosphoglycerate dehydrogenase, EC 1.1.1.95
   3-Phospho-D-glycerate + NAD+ -> 3-Phosphohydroxypyruvate + H+ + NADH  (cytosol)
   Genes: NODE_11_length_92788_cov_99_675021_101

4. Phosphoserine transaminase, EC 2.6.1.52
   3-Phosphohydroxypyruvate + L-Glutamate -> 2-Oxoglutarate + O-Phospho-L-serine  (cytosol)
   Genes: NODE_20_length_66220_cov_101_777363_49

5. Phosphoserine phosphatase (L-serine), EC 3.1.3.3
   H2O + O-Phospho-L-serine -> Phosphate + L-Serine  (cytosol)
   Genes: NODE_14_length_79216_cov_97_928701_49

6. Glycine hydroxymethyltransferase, reversible, EC 2.1.2.1
   L-Serine + 5,6,7,8-Tetrahydrofolate <-> Glycine + H2O + 5,10-Methylenetetrahydrofolate  (cytosol)
   Genes: NODE_1_length_223798_cov_105_673043_26

7. Glycine C-acetyltransferase, EC 2.3.1.29, 2.3.1.37
   Acetyl-CoA + Glycine <-> L-2-Amino-3-oxobutanoate + CoA  (cytosol)
   Genes: NODE_28_length_58367_cov_97_565164_20

8. L-serine deaminase, EC 4.3.1.15, 4.3.1.17, 4.3.1.19
   L-Serine -> Ammonium + Pyruvate  (cytosol)
   Genes: NODE_2_length_177957_cov_100_067205_81 and NODE_2_length_177957_cov_100_067205_82

9. Sarcosine oxidase, EC 1.5.3.1
   H2O + O2 + Sarcosine -> Formaldehyde + Glycine + Hydrogen peroxide  (cytosol)
   Genes: NODE_25_length_60630_cov_99_760701_27

10. D-serine deaminase, EC 4.3.1.18
   D-Serine -> Ammonium + Pyruvate  (cytosol)
   Genes: NODE_45_length_26553_cov_101_596129_24

11. S-2-hydroxyglutarate oxidase
   (S)-2-Hydroxyglutarate + O2 -> 2-Oxoglutarate + Hydrogen peroxide  (cytosol)

12. L-threonine dehydrogenase, EC 1.1.1.103
   NAD+ + L-Threonine -> L-2-Amino-3-oxobutanoate + H+ + NADH  (cytosol)
   Genes: NODE_28_length_58367_cov_97_565164_19

Subsystem: Glycine and Serine Metabolism